De Novo Triacylglycerol Biosynthesis TG(20:4(8Z,11Z,14Z,17Z)/22:5(4Z,7Z,10Z,13Z,16Z)/24:1(15Z)) (SMP0068173, PW069183)

Organism: Mus musculus
Category: Metabolite Pathway / Metabolic

Description
A triglyceride (TG, triacylglycerol, TAG, or triacylglyceride) is an ester derived from glycerol and three fatty acids. Triglycerides are the main constituents of body fat in humans and other animals, as well as vegetable fat. They are also present in the blood to enable the bidirectional transference of adipose fat and blood glucose from the liver, and are a major component of human skin oils (Wikipedia). De novo biosynthesis of triglycerides is also known as the phosphatidic acid pathway, and it is mainly associated with the liver and adipose tissue. All membrane-localized enzymes are coloured dark green in the image. First, dihydroxyacetone phosphate (or glycerone phosphate) from glycolysis is used by the cytosolic enzyme glycerol-3-phosphate dehydrogenase [NAD(+)] to synthesize sn-glycerol 3-phosphate. Second, the mitochondrial outer membrane enzyme glycerol-3-phosphate acyltransferase esterifies an acyl-group to the sn-1 position of sn-glycerol 3-phosphate to form 1-acyl-sn-glycerol 3-phosphate (lysophosphatidic acid or LPA). The next three steps are localized to the endoplasmic reticulum membrane. The enzyme 1-acyl-sn-glycerol-3-phosphate acyltransferase converts LPA into phosphatidic acid (1,2-diacyl-sn-glycerol 3-phosphate) by esterifying an acyl-group to the sn-2 position of the glycerol backbone. Next, magnesium-dependent phosphatidate phosphatase catalyzes the conversion of phosphatidic acid into diacylglycerol. Last, the enzyme diacylglycerol O-acyltransferase synthesizes triacylglycerol from diacylglycerol and a fatty acyl-CoA.

Proteins
Diacylglycerol O-acyltransferase 1 (Dgat1, Q9Z2A7); Glycerol-3-phosphate acyltransferase 1, mitochondrial (Gpam, Q61586); Phosphatidate phosphatase LPIN1 (Lpin1, Q91ZP3); 1-acyl-sn-glycerol-3-phosphate acyltransferase beta (Agpat2, Q8K3K7); Glycerol-3-phosphate dehydrogenase [NAD(+)], cytoplasmic (Gpd1, P13707)

Metabolites
Coenzyme A; DG(20:4(8Z,11Z,14Z,17Z)/22:5(4Z,7Z,10Z,13Z,16Z)/0:0); Dihydroxyacetone phosphate; Eicosatetraenoyl-CoA; Glycerol 3-phosphate; Hydrogen Ion; LPA(20:4(8Z,11Z,14Z,17Z)/0:0); NAD; NADH; Nervonoyl-CoA; Osbondoyl-CoA; PA(20:4(8Z,11Z,14Z,17Z)/22:5(4Z,7Z,10Z,13Z,16Z)); Phosphate; TG(20:4(8Z,11Z,14Z,17Z)/22:5(4Z,7Z,10Z,13Z,16Z)/24:1(15Z)); Water

Reactions
1. NADH + Dihydroxyacetone phosphate + Hydrogen Ion => NAD + Glycerol 3-phosphate; enzyme: Glycerol-3-phosphate dehydrogenase [NAD(+)], cytoplasmic (Gpd1)
2. Eicosatetraenoyl-CoA + Glycerol 3-phosphate => Coenzyme A + LPA(20:4(8Z,11Z,14Z,17Z)/0:0); enzyme: Glycerol-3-phosphate acyltransferase 1, mitochondrial (Gpam)
3. Transport: LPA(20:4(8Z,11Z,14Z,17Z)/0:0) [Mitochondrial Outer Membrane] => LPA(20:4(8Z,11Z,14Z,17Z)/0:0) [Endoplasmic Reticulum Membrane]
4. Osbondoyl-CoA + LPA(20:4(8Z,11Z,14Z,17Z)/0:0) => Coenzyme A + PA(20:4(8Z,11Z,14Z,17Z)/22:5(4Z,7Z,10Z,13Z,16Z)); enzyme: 1-acyl-sn-glycerol-3-phosphate acyltransferase beta (Agpat2)
5. Water + PA(20:4(8Z,11Z,14Z,17Z)/22:5(4Z,7Z,10Z,13Z,16Z)) => DG(20:4(8Z,11Z,14Z,17Z)/22:5(4Z,7Z,10Z,13Z,16Z)/0:0) + Phosphate; enzyme: Phosphatidate phosphatase LPIN1 (Lpin1)
6. Nervonoyl-CoA + DG(20:4(8Z,11Z,14Z,17Z)/22:5(4Z,7Z,10Z,13Z,16Z)/0:0) => Coenzyme A + TG(20:4(8Z,11Z,14Z,17Z)/22:5(4Z,7Z,10Z,13Z,16Z)/24:1(15Z)); enzyme: Diacylglycerol O-acyltransferase 1 (Dgat1)

Linked pathways
Glycolysis via Dihydroxyacetone phosphate

References
PMID 8944226, PMID 3027100, PMID 3755721, PMID 3015943, PMID 11792863, PMID 11138012, PMID 16141072